Generated by homology with MetaCyc database (JunGeng/Microbiota-D3): genome-scale metabolic model of Streptococcus constellatus subsp. constellatus
File Streptococcus_constellatus_subsp._constellatus_Metacyc.xml in the GitHub repository JunGeng/Microbiota-D3.
This file was generated using the exportModel function in RAVEN Toolbox 2.0 and OutputSBML in libSBML

The model has 561 reactions, 780 metabolites and 468 genes. Metabolites by compartment: system 780.

Subsystems (reactions, genes):
- Reactions with no subsystem: 198, 202
- tRNA charging: 20, 21
- heterolactic fermentation: 15, 15
- Bifidobacterium shunt: 11, 12
- glycolysis III (from glucose): 10, 11
- oleate biosynthesis IV (anaerobic): 10, 4
- glycolysis I (from glucose 6-phosphate): 9, 9
- gluconeogenesis III: 8, 8
- glycolysis II (from fructose 6-phosphate): 8, 8
- UDP-N-acetylmuramoyl-pentapeptide biosynthesis II (lysine-containing): 8, 9
- formaldehyde assimilation III (dihydroxyacetone cycle): 8, 7
- type IV lipoteichoic acid biosynthesis (S. pneumoniae): 8, 10
- palmitate biosynthesis II (bacteria and plants): 8, 2
- Entner-Doudoroff pathway I: 7, 7
- type I lipoteichoic acid biosynthesis (S. aureus): 7, 7
- glycolysis IV (plant cytosol): 7, 7
- Calvin-Benson-Bassham cycle: 7, 6
- gluconeogenesis II (Methanobacterium thermoautotrophicum): 7, 7
- superpathway of pyrimidine deoxyribonucleotides de novo biosynthesis (E. coli): 7, 4
- mixed acid fermentation: 7, 6
- palmitate biosynthesis I (animals and fungi): 7, 1
- superpathway of glucose and xylose degradation: 6, 6
- folate transformations II: 6, 4
- UDP-N-acetylmuramoyl-pentapeptide biosynthesis I (meso-diaminopimelate containing): 6, 7
- gluconeogenesis I: 6, 6
- formaldehyde assimilation II (assimilatory RuMP Cycle): 6, 5
- UMP biosynthesis II: 6, 7
- UMP biosynthesis III: 6, 8
- anhydromuropeptides recycling I: 6, 6
- Rubisco shunt: 6, 5
- UDP-N-acetyl-D-glucosamine biosynthesis I: 5, 4
- isoprene biosynthesis II (engineered): 5, 5
- mevalonate pathway I: 5, 5
- inosine-5'-phosphate biosynthesis I: 5, 4
- inosine-5'-phosphate biosynthesis II: 5, 4
- purine deoxyribonucleosides salvage: 5, 4
- formaldehyde assimilation I (serine pathway): 5, 5
- purine nucleobases degradation II (anaerobic): 5, 4
- CDP-diacylglycerol biosynthesis III: 5, 5
- UDP-N-acetyl-D-galactosamine biosynthesis II: 5, 6
- poly(ribitol phosphate) wall teichoic acid biosynthesis I (B. subtilis): 5, 5
- glycerol degradation to butanol: 5, 5
- glycolysis V (Pyrococcus): 5, 5
- pyrimidine deoxyribonucleosides salvage: 5, 4
- pyrimidine deoxyribonucleotides de novo biosynthesis I: 5, 3
- UMP biosynthesis I: 5, 6
- superpathway of fermentation (Chlamydomonas reinhardtii): 5, 4
- 3-hydroxypropanoate/4-hydroxybutanate cycle: 5, 7
- pyruvate fermentation to hexanol (engineered): 5, 4
- lactose and galactose degradation I: 4, 5
- UDP-N-acetyl-D-glucosamine biosynthesis II: 4, 5
- 4-deoxy-L-threo-hex-4-enopyranuronate degradation: 4, 5
- Entner-Doudoroff pathway III (semi-phosphorylative): 4, 4
- mevalonate pathway II (archaea): 4, 4
- mevalonate pathway III (archaea): 4, 4
- purine ribonucleosides degradation: 4, 2
- inosine-5'-phosphate biosynthesis III: 4, 4
- guanosine ribonucleotides de novo biosynthesis: 4, 4
- L-ascorbate degradation I (bacterial, anaerobic): 4, 4
- 5-aminoimidazole ribonucleotide biosynthesis I: 4, 4
- N10-formyl-tetrahydrofolate biosynthesis: 4, 3
- folate transformations I: 4, 3
- ppGpp biosynthesis: 4, 2
- 1,3-propanediol biosynthesis (engineered): 4, 5
- sucrose biosynthesis II: 4, 6
- sucrose degradation II (sucrose synthase): 4, 5
- poly(glycerol phosphate) wall teichoic acid biosynthesis: 4, 4
- poly(ribitol phosphate) wall teichoic acid biosynthesis II (S. aureus): 4, 4
- sucrose biosynthesis I (from photosynthesis): 4, 4
- nucleoside and nucleotide degradation (archaea): 4, 4
- D-galactose degradation I (Leloir pathway): 4, 5
- D-galactose degradation V (Leloir pathway): 4, 5
- pyrimidine deoxyribonucleotides de novo biosynthesis III: 4, 2
- pyrimidine deoxyribonucleotide phosphorylation: 4, 3
- pyrimidine deoxyribonucleotides biosynthesis from CTP: 4, 3
- pyrimidine deoxyribonucleotides de novo biosynthesis IV: 4, 3
- UDP-N-acetylmuramoyl-pentapeptide biosynthesis III (meso-diaminopimelate containing): 4, 5
- chorismate biosynthesis from 3-dehydroquinate: 4, 4
- bile acids degradation: 4, 1
- acetylene degradation: 4, 3
- ethanolamine utilization: 4, 3
- anaerobic energy metabolism (invertebrates, cytosol): 4, 4
- peptidoglycan biosynthesis II (staphylococci): 4, 9
- pentose phosphate pathway (non-oxidative branch): 4, 3
- 1-butanol autotrophic biosynthesis (engineered): 4, 4
- thiamine salvage IV (yeast): 4, 2
- 3,6-anhydro-alpha-L-galactopyranose degradation: 3, 3
- adenine and adenosine salvage III: 3, 3
- L-ascorbate degradation II (bacterial, aerobic): 3, 3
- 5-aminoimidazole ribonucleotide biosynthesis II: 3, 3
- superpathway of 5-aminoimidazole ribonucleotide biosynthesis: 3, 3
- CDP-diacylglycerol biosynthesis II: 3, 3
- glucosylglycerol biosynthesis: 3, 4
- partial TCA cycle (obligate autotrophs): 3, 3
- glycogen degradation I: 3, 5
- sucrose degradation III (sucrose invertase): 3, 4
- stachyose degradation: 3, 3
- starch biosynthesis: 3, 4
- formaldehyde oxidation I: 3, 3
- pentose phosphate pathway (oxidative branch) I: 3, 3
- Entner-Doudoroff pathway II (non-phosphorylative): 3, 3
- sucrose degradation IV (sucrose phosphorylase): 3, 4
- formate assimilation into 5,10-methylenetetrahydrofolate: 3, 2
- reductive acetyl coenzyme A pathway I (homoacetogenic bacteria): 3, 2
- flavin biosynthesis I (bacteria and plants): 3, 3
- flavin biosynthesis III (fungi): 3, 3
- tRNA-uridine 2-thiolation (bacteria): 3, 4
- pyrimidine deoxyribonucleotides de novo biosynthesis II: 3, 3
- purine deoxyribonucleosides degradation I: 3, 2
- pyrimidine ribonucleosides salvage I: 3, 2
- pyrimidine deoxyribonucleosides degradation: 3, 2
- UTP and CTP de novo biosynthesis: 3, 3
- adenosine ribonucleotides de novo biosynthesis: 3, 3
- D-galactosamine and N-acetyl-D-galactosamine degradation: 3, 3
- N-acetyl-D-galactosamine degradation: 3, 3
- pyruvate fermentation to ethanol I: 3, 2
- C4 photosynthetic carbon assimilation cycle, NAD-ME type: 3, 3
- C4 photosynthetic carbon assimilation cycle, PEPCK type: 3, 3
- L-glutamate degradation V (via hydroxyglutarate): 3, 4
- L-lysine fermentation to acetate and butanoate: 3, 4
- crotonate fermentation (to acetate and cyclohexane carboxylate): 3, 4
- glutaryl-CoA degradation: 3, 4
- pyruvate fermentation to butanoate: 3, 4
- pyruvate fermentation to butanol I: 3, 4
- pyruvate fermentation to butanol II (engineered): 3, 4
- gallate degradation III (anaerobic): 3, 3
- pyruvate fermentation to acetate II: 3, 3
- pyruvate fermentation to acetate IV: 3, 3
- (5Z)-dodecenoate biosynthesis I: 3, 2
- gondoate biosynthesis (anaerobic): 3, 3
- fatty acid biosynthesis initiation I: 3, 4
- pentose phosphate pathway (partial): 3, 2
- photosynthetic 3-hydroxybutanoate biosynthesis (engineered): 3, 3
- 4-amino-2-methyl-5-diphosphomethylpyrimidine biosynthesis (yeast): 3, 3
- thiamine formation from pyrithiamine and oxythiamine (yeast): 3, 1
- CMP-legionaminate biosynthesis I: 2, 2
- UDP-N-acetyl-D-galactosamine biosynthesis III: 2, 2
- D-fructuronate degradation: 2, 2
- D-galacturonate degradation I: 2, 2
- inosine 5'-phosphate degradation: 2, 2
- adenine salvage: 2, 2
- ketogenesis: 2, 3
- guanine and guanosine salvage: 2, 3
- tRNA-uridine 2-thiolation (yeast mitochondria): 2, 3
- folate polyglutamylation: 2, 2
- glycerol degradation V: 2, 4
- CDP-diacylglycerol biosynthesis I: 2, 2
- N-acetylglucosamine degradation I: 2, 2
- chitin derivatives degradation: 2, 2
- GDP-glucose biosynthesis: 2, 4
- glucose and glucose-1-phosphate degradation: 2, 4
- trehalose degradation I (low osmolarity): 2, 4
- trehalose degradation V: 2, 4
- UDP-alpha-D-glucose biosynthesis I: 2, 3
- glycogen biosynthesis I (from ADP-D-Glucose): 2, 3
- superpathway of glycolysis and the Entner-Doudoroff pathway: 2, 2
- poly(3-O-beta-D-glucopyranosyl-N-acetylgalactosamine 1-phosphate) wall teichoic acid biosynthesis: 2, 2
- tetrahydrofolate salvage from 5,10-methenyltetrahydrofolate: 2, 2
- D-galactose detoxification: 2, 2
- sucrose degradation I (sucrose phosphotransferase): 2, 2
- flavin biosynthesis II (archaea): 2, 3
- flavin biosynthesis IV (mammalian): 2, 1
- thiazole biosynthesis II (aerobic bacteria): 2, 2
- dTDP-3-acetamido-3,6-dideoxy-alpha-D-glucose biosynthesis: 2, 2
- dTDP-3-acetamido-alpha-D-fucose biosynthesis: 2, 2
- dTDP-4-O-demethyl-beta-L-noviose biosynthesis: 2, 2
- dTDP-6-deoxy-alpha-D-allose biosynthesis: 2, 2
- dTDP-D-beta-fucofuranose biosynthesis: 2, 2
- dTDP-D-desosamine biosynthesis: 2, 2
- dTDP-D-forosamine biosynthesis: 2, 2
- dTDP-D-olivose, dTDP-D-oliose and dTDP-D-mycarose biosynthesis: 2, 2
- dTDP-D-ravidosamine and dTDP-4-acetyl-D-ravidosamine biosynthesis: 2, 2
- dTDP-L-daunosamine biosynthesis: 2, 2
- dTDP-L-megosamine biosynthesis: 2, 2
- dTDP-L-mycarose biosynthesis: 2, 2
- dTDP-L-olivose biosynthesis: 2, 2
- dTDP-L-rhamnose biosynthesis: 2, 2
- dTDP-N-acetylthomosamine biosynthesis: 2, 2
- dTDP-N-acetylviosamine biosynthesis: 2, 2
- dTDP-alpha-D-mycaminose biosynthesis: 2, 2
- dTDP-beta-L-4-epi-vancosamine biosynthesis: 2, 2
- dTDP-beta-L-digitoxose biosynthesis: 2, 2
- guanosine deoxyribonucleotides de novo biosynthesis II: 2, 2
- 2'-deoxy-alpha-D-ribose 1-phosphate degradation: 2, 2
- purine deoxyribonucleosides degradation II: 2, 2
- 3-dehydroquinate biosynthesis I: 2, 2
- adenosine deoxyribonucleotides de novo biosynthesis II: 2, 2
- pyrimidine ribonucleosides degradation: 2, 2
- L-phenylalanine biosynthesis I: 2, 1
- L-tyrosine biosynthesis II: 2, 2
- salinosporamide A biosynthesis: 2, 2
- cell-surface glycoconjugate-linked phosphocholine biosynthesis: 2, 2
- phosphatidylcholine biosynthesis I: 2, 2
- plasmalogen biosynthesis: 2, 2
- L-citrulline degradation: 2, 2
- CMP phosphorylation: 2, 2
- cardiolipin biosynthesis I: 2, 2
- 3-dehydroquinate biosynthesis II (archaea): 2, 2
- L-homoserine biosynthesis: 2, 2
- L-lysine biosynthesis I: 2, 2
- L-lysine biosynthesis II: 2, 2
- L-lysine biosynthesis III: 2, 2
- L-lysine biosynthesis VI: 2, 2
- L-methionine biosynthesis IV (archaea): 2, 2
- ectoine biosynthesis: 2, 2
- grixazone biosynthesis: 2, 2
- norspermidine biosynthesis: 2, 2
- spermidine biosynthesis II: 2, 2
- L-proline biosynthesis II (from arginine): 2, 2
- ethanol degradation I: 2, 1
- pyruvate fermentation to ethanol III: 2, 1
- adenine and adenosine salvage I: 2, 2
- L-cysteine biosynthesis VI (from L-methionine): 2, 2
- S-adenosyl-L-methionine cycle I: 2, 2
- autoinducer AI-2 biosynthesis I: 2, 2
- autoinducer AI-2 biosynthesis II (Vibrio): 2, 2
- L-cysteine biosynthesis I: 2, 2
- N-acetylneuraminate and N-acetylmannosamine degradation I: 2, 2
- (R)- and (S)-3-hydroxybutanoate biosynthesis (engineered): 2, 3
- 2-methylpropene degradation: 2, 3
- methyl tert-butyl ether degradation: 2, 3
- pyruvate fermentation to (R)-acetoin II: 2, 2
- acetate and ATP formation from acetyl-CoA I: 2, 2
- methanogenesis from acetate: 2, 2
- purine nucleobases degradation I (anaerobic): 2, 2
- 2-oxoisovalerate decarboxylation to isobutanoyl-CoA: 2, 2
- (5Z)-dodecenoate biosynthesis II: 2, 2
- di-trans,poly-cis-undecaprenyl phosphate biosynthesis: 2, 2
- peptidoglycan biosynthesis IV (Enterococcus faecium): 2, 2
- 3-hydroxypropanoate cycle: 2, 3
- glyoxylate assimilation: 2, 3
- 8-amino-7-oxononanoate biosynthesis I: 2, 1
- fatty acid elongation -- saturated: 2, 2
- palmitoleate biosynthesis I (from (5Z)-dodec-5-enoate): 2, 1
- pyruvate decarboxylation to acetyl CoA: 2, 2
- biotin-carboxyl carrier protein assembly: 2, 3
- octanoyl-[acyl-carrier protein] biosynthesis (mitochondria, yeast): 2, 2
- lipoate salvage I: 2, 1
- chondroitin sulfate degradation I (bacterial): 2, 1
- ethylene biosynthesis V (engineered): 2, 2
- glutathione-mediated detoxification II: 2, 2
- glutaminyl-tRNAgln biosynthesis via transamidation: 2, 3
- alpha-diglucosyldiacylglycerol biosynthesis: 2, 2
- NAD salvage pathway III (to nicotinamide riboside): 2, 1
- pyridine nucleotide cycling (plants): 2, 2
- peptidoglycan cross-bridge biosynthesis III (Enterococcus faecalis): 2, 2
- queuosine biosynthesis: 2, 2
- L-arginine biosynthesis I (via L-ornithine): 2, 3
- L-arginine biosynthesis II (acetyl cycle): 2, 3
- L-arginine biosynthesis IV (archaebacteria): 2, 3
- L-lyxose degradation: 2, 2
- nitroglycerin degradation: 2, 1
- Methanobacterium thermoautotrophicum biosynthetic metabolism: 2, 2
- hydroxymethylpyrimidine salvage: 2, 1
- gadusol biosynthesis: 2, 1
- thiamine diphosphate biosynthesis IV (eukaryotes): 2, 2
- galactitol degradation: 2, 2
- chitin biosynthesis: 2, 3
- coenzyme A biosynthesis I (prokaryotic): 2, 2
- coenzyme A biosynthesis II (eukaryotic): 2, 2
- NAD de novo biosynthesis I (from aspartate): 2, 1
- formaldehyde oxidation VII (THF pathway): 2, 1
- pyruvate fermentation to lactate: 1, 1
- D-glucosaminate degradation: 1, 1
- Entner-Doudoroff shunt: 1, 1
- crotonyl-CoA/ethylmalonyl-CoA/hydroxybutyryl-CoA cycle (engineered): 1, 1
- propanoyl-CoA degradation II: 1, 1
- all-trans-farnesol biosynthesis: 1, 1
- bisabolene biosynthesis (engineered): 1, 1
- methylerythritol phosphate pathway I: 1, 1
- methylerythritol phosphate pathway II: 1, 1
- mono-trans, poly-cis decaprenyl phosphate biosynthesis: 1, 1
- trans, trans-farnesyl diphosphate biosynthesis: 1, 1
- adenosine nucleotides degradation II: 1, 2
- adenosine nucleotides degradation I: 1, 1
- [2Fe-2S] iron-sulfur cluster biosynthesis: 1, 1
- ferrichrome A biosynthesis: 1, 1
- tetrahydromethanopterin biosynthesis: 1, 1
- 3,8-divinyl-chlorophyllide a biosynthesis II (anaerobic): 1, 1
- heme b biosynthesis II (anaerobic): 1, 1
- guanine and guanosine salvage II: 1, 1
- methylglyoxal degradation I: 1, 1
- glycine betaine degradation I: 1, 1
- glycine betaine degradation II (mammalian): 1, 1
- glycine biosynthesis I: 1, 1
- photorespiration: 1, 1
- glycerol degradation I: 1, 1
- glycerol degradation II: 1, 1
- L-glutamate biosynthesis III: 1, 1
- nitrate reduction V (assimilatory): 1, 1
- nitrate reduction VI (assimilatory): 1, 1
- glutathione-peroxide redox reactions: 1, 1
- chitin degradation I (archaea): 1, 1
- phytate degradation I: 1, 1
- trehalose degradation II (cytosolic): 1, 2
- trehalose degradation IV: 1, 2
- NAD/NADP-NADH/NADPH cytosolic interconversion (yeast): 1, 1
- Escherichia coli serotype O86 O-antigen biosynthesis: 1, 1
- Escherichia coli serotype O9a O-antigen biosynthesis: 1, 1
- beta-D-galactosaminyl-(1rarr3)-N-acetyl-alpha-D-galactosamine biosynthesis: 1, 1
- enterobacterial common antigen biosynthesis: 1, 1
- 2-O-alpha-mannosyl-D-glycerate degradation: 1, 1
- D-galactarate degradation I: 1, 1
- D-glucarate degradation I: 1, 1
- glycolate and glyoxylate degradation I: 1, 1
- guanosine nucleotides degradation III: 1, 2
- L-serine biosynthesis I: 1, 1
- D-sorbitol degradation I: 1, 1
- mannitol cycle: 1, 1
- sucrose degradation VII (sucrose 3-dehydrogenase): 1, 1
- brassicicene C biosynthesis: 1, 1
- fusicoccin A biosynthesis: 1, 1
- geranylgeranyl diphosphate biosynthesis: 1, 1
- methyl phomopsenoate biosynthesis: 1, 1
- ophiobolin F biosynthesis: 1, 1
- paspaline biosynthesis: 1, 1
- plaunotol biosynthesis: 1, 1
- stellatic acid biosynthesis: 1, 1
- L-alanine biosynthesis III: 1, 2
- molybdenum cofactor biosynthesis: 1, 2
- tRNA-uridine 2-thiolation (cytoplasmic): 1, 2
- tRNA-uridine 2-thiolation (mammalian mitochondria): 1, 2
- tRNA-uridine 2-thiolation (thermophilic bacteria): 1, 2
- thiazole biosynthesis I (facultative anaerobic bacteria): 1, 2
- pyruvate fermentation to acetoin III: 1, 1
- phosphatidate metabolism, as a signaling molecule: 1, 1
- guanosine deoxyribonucleotides de novo biosynthesis I: 1, 1
- alginate degradation: 1, 1
- adenosine deoxyribonucleotides de novo biosynthesis: 1, 1
- N6-L-threonylcarbamoyladenosine37-modified tRNA biosynthesis: 1, 1
- pyrimidine ribonucleosides salvage II: 1, 1
- UTP and CTP dephosphorylation I: 1, 1
- UTP and CTP dephosphorylation II: 1, 1
- L-phenylalanine biosynthesis II: 1, 1
- L-tyrosine biosynthesis I: 1, 1
- L-tyrosine biosynthesis III: 1, 1
- bacilysin biosynthesis: 1, 1
- acetoin degradation: 1, 2
- allantoin degradation IV (anaerobic): 1, 1
- guadinomine B biosynthesis: 1, 1
- L-arginine degradation V (arginine deiminase pathway): 1, 1
- superpathway of dTDP-glucose-derived O-antigen building blocks biosynthesis: 1, 1
- trehalose degradation VI (periplasmic): 1, 1
- acetaldehyde biosynthesis I: 1, 1
- chitin degradation to ethanol: 1, 1
- ethanol degradation II: 1, 1
- pyruvate fermentation to ethanol II: 1, 1
- L-alanine biosynthesis I: 1, 1
- L-alanine degradation I: 1, 1
- L-alanine degradation IV: 1, 1
- L-alanine biosynthesis II: 1, 1
- L-alanine degradation II (to D-lactate): 1, 1
- L-alanine degradation III: 1, 1
- (aminomethyl)phosphonate degradation: 1, 1
- adenine and adenosine salvage II: 1, 1
- glyphosate degradation III: 1, 1
- adenine and adenosine salvage V: 1, 1
- N-acetylneuraminate and N-acetylmannosamine degradation II: 1, 1
- protein O-glycosylation (Neisseria): 1, 1
- acetoacetate degradation (to acetyl CoA): 1, 2
- acetyl-CoA fermentation to butanoate II: 1, 2
- ethylmalonyl-CoA pathway: 1, 2
- isopropanol biosynthesis (engineered): 1, 2
- ketolysis: 1, 2
- polyhydroxybutanoate biosynthesis: 1, 2
- pyruvate fermentation to acetone: 1, 2
- L-valine biosynthesis: 1, 1
- pyruvate fermentation to (R)-acetoin I: 1, 1
- pyruvate fermentation to (S)-acetoin: 1, 1
- pyruvate fermentation to isobutanol (engineered): 1, 1
- glycine degradation (Stickland reaction): 1, 1
- 2-aminoethylphosphonate degradation I: 1, 1
- 2-hydroxypenta-2,4-dienoate degradation: 1, 1
- L-threonine degradation IV: 1, 1
- triethylamine degradation: 1, 1
- trans-4-hydroxy-L-proline degradation I: 1, 1
- lipoprotein posttranslational modification: 1, 1
- triclosan resistance: 1, 1
- uracil degradation III: 1, 1
- fatty acid biosynthesis initiation II: 1, 1
- superpathway of fatty acid biosynthesis initiation (E. coli): 1, 1
- isopropylamine degradation: 1, 1
- NADH repair: 1, 1
- myo-inositol biosynthesis: 1, 1
- L-asparagine degradation III (mammalian): 1, 1
- L-aspartate biosynthesis: 1, 1
- L-aspartate degradation I: 1, 1
- L-aspartate degradation II: 1, 1
- L-glutamate degradation II: 1, 1
- candicidin biosynthesis: 1, 2
- lipoate salvage II: 1, 1
- fatty acid beta-oxidation V (unsaturated, odd number, di-isomerase-dependent): 1, 1
- cis-vaccenate biosynthesis: 1, 1
- fatty acid biosynthesis (plant mitochondria): 1, 1
- mupirocin biosynthesis: 1, 1
- dermatan sulfate degradation I (bacterial): 1, 1
- lipoate biosynthesis and incorporation II: 1, 1
- methanofuran biosynthesis: 1, 1
- thioredoxin pathway: 1, 1
- gallate biosynthesis: 1, 1
- quinate degradation I: 1, 1
- quinate degradation II: 1, 1
- 2-oxoglutarate decarboxylation to succinyl-CoA: 1, 1
- choline biosynthesis III: 1, 1
- phosphatidylcholine biosynthesis II: 1, 1
- juvenile hormone III biosynthesis I: 1, 1
- sulfur reduction III: 1, 2
- arsenate detoxification I (glutaredoxin): 1, 1
- tetrapyrrole biosynthesis I (from glutamate): 1, 1
- L-selenocysteine biosynthesis I (bacteria): 1, 1
- L-selenocysteine biosynthesis II (archaea and eukaryotes): 1, 1
- glutathione-mediated detoxification I: 1, 1
- gamma-glutamyl cycle: 1, 1
- glutathione degradation (DUG pathway - yeast): 1, 1
- NAD phosphorylation and dephosphorylation: 1, 1
- NAD/NADH phosphorylation and dephosphorylation: 1, 1
- peptidoglycan cross-bridge biosynthesis IV (Weissella viridescens): 1, 1
- cis-zeatin biosynthesis: 1, 1
- L-valine degradation I: 1, 1
- L-homomethionine biosynthesis: 1, 1
- L-leucine degradation I: 1, 1
- L-tyrosine degradation V (Stickland reaction): 1, 1
- L-tryptophan degradation XIII (Stickland reaction): 1, 1
- L-phenylalanine degradation VI (Stickland reaction): 1, 1
- L-arginine biosynthesis III (via N-acetyl-L-citrulline): 1, 2
- fructose degradation: 1, 1
- anaerobic energy metabolism (invertebrates, mitochondrial): 1, 1
- pyruvate fermentation to acetate V: 1, 1
- superpathway of glycolysis, pyruvate dehydrogenase, TCA, and glyoxylate bypass: 1, 1
- pyruvate to cytochrome bd oxidase electron transfer: 1, 1
- pyruvate to cytochrome bo oxidase electron transfer: 1, 1
- ATP biosynthesis: 1, 3
- fatty acid beta-oxidation (peroxisome, yeast): 1, 1
- fatty acid beta-oxidation II (peroxisome): 1, 1
- fatty acid beta-oxidation VI (peroxisome): 1, 1
- methyl ketone biosynthesis (engineered): 1, 1
- methylglyoxal degradation IV: 1, 1
- methylglyoxal degradation V: 1, 1
- D-myo-inositol (1,4,5)-trisphosphate degradation: 1, 1
- phosalacine biosynthesis: 1, 1
- phosphinothricin tripeptide biosynthesis: 1, 1
- L-isoleucine degradation I: 1, 1
- L-arabinose degradation I: 1, 1
- toxoflavin biosynthesis: 1, 2
- 5,6-dimethylbenzimidazole biosynthesis I (aerobic): 1, 1
- roseoflavin biosynthesis: 1, 1
- oleandomycin activation/inactivation: 1, 3
- xanthine and xanthosine salvage: 1, 1
- pyrimidine nucleobases salvage I: 1, 1
- UDP-alpha-D-galactose biosynthesis: 1, 1
- colanic acid building blocks biosynthesis: 1, 1
- mycolyl-arabinogalactan-peptidoglycan complex biosynthesis: 1, 1
- superpathway of UDP-glucose-derived O-antigen building blocks biosynthesis: 1, 1
- UDP-N-acetyl-alpha-D-mannosaminouronate biosynthesis: 1, 1
- UDP-N-acetyl-D-galactosamine biosynthesis I: 1, 1
- teichuronic acid biosynthesis (B. subtilis 168): 1, 1
- reductive monocarboxylic acid cycle: 1, 1
- sucrose degradation V (sucrose alpha-glucosidase): 1, 1
- incomplete reductive TCA cycle: 1, 1
- 4-amino-2-methyl-5-diphosphomethylpyrimidine biosynthesis: 1, 1
- pyridoxal 5'-phosphate salvage II (plants): 1, 1
- PRPP biosynthesis: 1, 2
- L-threonine biosynthesis: 1, 1
- thiamine diphosphate biosynthesis III (Staphylococcus): 1, 1
- thiamine salvage III: 1, 1
- procollagen hydroxylation and glycosylation: 1, 1
- thiamine salvage II: 1, 1
- L-phenylalanine biosynthesis III (cytosolic, plants): 1, 1
- ethylene biosynthesis III (microbes): 1, 1
- reactive oxygen species degradation: 1, 1
- superoxide radicals degradation: 1, 1
- glycogen biosynthesis III (from alpha-maltose 1-phosphate): 1, 2
- glycogen degradation II: 1, 2
- starch degradation III: 1, 2
- starch degradation V: 1, 2
- streptomycin biosynthesis: 1, 2
- cardiolipin biosynthesis II: 1, 1
- cardiolipin biosynthesis III: 1, 1
- phosphatidylglycerol biosynthesis I (plastidic): 1, 1
- phosphatidylglycerol biosynthesis II (non-plastidic): 1, 1
- sulfoacetaldehyde degradation I: 1, 1
- sulfolactate degradation II: 1, 1
- 1,5-anhydrofructose degradation: 1, 1
- D-sorbitol biosynthesis I: 1, 1
- GDP-mannose biosynthesis: 1, 1
- sucrose biosynthesis III: 1, 1
- C4 photosynthetic carbon assimilation cycle, NADP-ME type: 1, 1
- CO2 fixation into oxaloacetate (anaplerotic): 1, 1
- L-glutamine biosynthesis III: 1, 1
- reductive TCA cycle I: 1, 1
- phosphopantothenate biosynthesis I: 1, 1
- phosphopantothenate biosynthesis II: 1, 1
- superpathway of coenzyme A biosynthesis III (mammals): 1, 1
- D-cycloserine biosynthesis: 1, 1
- L-cysteine biosynthesis VII (from S-sulfo-L-cysteine): 1, 1
- seleno-amino acid biosynthesis (plants): 1, 1
- L-citrulline biosynthesis: 1, 1
- urea cycle: 1, 1
- 2'-deoxymugineic acid phytosiderophore biosynthesis: 1, 1
- L-methionine degradation I (to L-homocysteine): 1, 1
- S-adenosyl-L-methionine biosynthesis: 1, 1
- S-adenosyl-L-methionine cycle II: 1, 1
- ethylene biosynthesis I (plants): 1, 1
- aliphatic glucosinolate biosynthesis, side chain elongation cycle: 1, 1
- NAD biosynthesis from 2-amino-3-carboxymuconate semialdehyde: 1, 1
- NAD salvage pathway I (PNC VI cycle): 1, 1
- NAD salvage pathway II (PNC IV cycle): 1, 1
- NAD salvage pathway V (PNC V cycle): 1, 1
- S-methyl-5'-thioadenosine degradation I: 1, 1
- S-methyl-5'-thioadenosine degradation IV: 1, 1
- L-histidine degradation III: 1, 1
- hyaluronan degradation: 1, 1